A KEGG organism pathway
Organism: Photorhabdus laumondii subsp. laumondii DSPV002N (Prokaryotes > Bacteria > Enterobacteria > Photorhabdus)
Genes are placed on KEGG's reference pathway by orthology. The organism may not use every step.
Only part of this genome's gene assignments is listed here.

Genes
A4R40_22400: polyribonucleotide nucleotidyltransferase [K00962; EC 2.7.7.8]
ruvC (A4R40_10580): crossover junction endodeoxyribonuclease RuvC [K01159; EC 3.1.21.10]
A4R40_05125: replicative DNA helicase [K02314; EC 5.6.2.3]
A4R40_17290: hypothetical protein [K02314; EC 5.6.2.3]
A4R40_21595: replicative DNA helicase [K02314; EC 5.6.2.3]
A4R40_02695: DNA primase [K02316; EC 2.7.7.101]
A4R40_05560: DNA primase [K02316; EC 2.7.7.101]
A4R40_05620: DNA primase [K02316; EC 2.7.7.101]
A4R40_18315: DNA primase [K02316; EC 2.7.7.101]
A4R40_18355: DNA primase [K02316; EC 2.7.7.101]
A4R40_18415: DNA primase [K02316; EC 2.7.7.101]
dnaG (A4R40_19775): DNA primase [K02316; EC 2.7.7.101]
A4R40_01885: DNA polymerase I [K02335; EC 2.7.7.7]
dnaE (A4R40_03405): DNA polymerase III subunit alpha [K02337; EC 2.7.7.7]
A4R40_00010: DNA polymerase III subunit beta [K02338; EC 2.7.7.7]
A4R40_22190: DNA polymerase III subunit chi [K02339; EC 2.7.7.7]
holA (A4R40_06475): DNA polymerase III subunit delta [K02340; EC 2.7.7.7]
A4R40_14095: DNA polymerase III subunit delta' [K02341; EC 2.7.7.7]
A4R40_04710: DNA polymerase III subunit epsilon [K02342; EC 2.7.7.7]
A4R40_19105: DNA polymerase III subunit gamma/tau [K02343; EC 2.7.7.7]
A4R40_21070: DNA polymerase III subunit psi [K02344; EC 2.7.7.7]
A4R40_13400: DNA polymerase III subunit theta [K02345; EC 2.7.7.7]
A4R40_22650: primosomal replication protein N [K02686]
A4R40_05170: single-stranded DNA-binding protein [K03111]
A4R40_21545: single-stranded DNA-binding protein [K03111]
A4R40_05160: DNA topoisomerase III [K03169; EC 5.6.2.1]
A4R40_12675: DNA topoisomerase III [K03169; EC 5.6.2.1]
A4R40_19460: nuclease SbcCD subunit C [K03546]
A4R40_21525: hypothetical protein [K03546]
A4R40_19455: exonuclease subunit SbcD [K03547]
ruvA (A4R40_10585): Holliday junction DNA helicase RuvA [K03550]
ruvB (A4R40_10590): Holliday junction DNA helicase RuvB [K03551; EC 5.6.2.4]
recA (A4R40_06170): DNA recombination/repair protein RecA [K03553]
A4R40_16450: RecX family transcriptional regulator [K03565]
recD (A4R40_03125): exonuclease V subunit alpha [K03581; EC 3.1.11.5]
recB (A4R40_03120): exodeoxyribonuclease V subunit beta [K03582; EC 3.1.11.5]
recC (A4R40_03110): exonuclease V subunit gamma [K03583; EC 3.1.11.5]
recO (A4R40_16645): DNA repair protein RecO [K03584]
recF (A4R40_00015): DNA replication/repair protein RecF [K03629]
A4R40_16825: DNA repair protein RecN [K03631]
A4R40_22050: ATP-dependent DNA helicase RecG [K03654; EC 5.6.2.4]
A4R40_22900: ATP-dependent DNA helicase RecQ [K03654; EC 5.6.2.4]
A4R40_01265: ATP-dependent DNA helicase RecG [K03655; EC 5.6.2.4]
A4R40_01865: ATP-dependent DNA helicase RecG [K03655; EC 5.6.2.4]
A4R40_24360: transcriptional regulator [K03655; EC 5.6.2.4]
A4R40_02955: DNA helicase UvrD [K03657; EC 5.6.2.4]
uvrD (A4R40_22975): DNA helicase II [K03657; EC 5.6.2.4]
A4R40_23685: primosomal protein N' [K04066; EC 5.6.2.4]
A4R40_19115: prephenate dehydrogenase [K04067]
recR (A4R40_19095): recombination protein RecR [K06187]
A4R40_17660: single-stranded-DNA-specific exonuclease RecJ [K07462; EC 3.1.-.-]

Name of this pathway: Homologous recombination - Photorhabdus laumondii subsp. laumondii DSPV002N
KEGG pathway plum03440
Class: Genetic Information Processing > Replication and repair
